Bordetella pertussis Tohama I (ModelSEED/ProjectNotebooks): Lysine biosynthesis
Organism: Bordetella pertussis Tohama I
9 reactions and 7 genes.
The model file names no subsystems; reactions are grouped by the subsystem or pathway that their identifiers have in BiGG, VMH, KEGG or MetaCyc, so a group may be only a fragment of its pathway.

1. rxn03012, EC 3.5.99.-
   L-2-Amino-6-oxopimelate -> tetrahydrodipicolinate + H+ + H2O  (cytosol)
   Genes: none (spontaneous)

2. 2,3,4,5-Tetrahydrodipicolinate:NADP+ oxidoreductase (rxn02929), EC 1.3.1.26
   NADP + tetrahydrodipicolinate <-> NADPH + Dihydrodipicolinate + H+  (cytosol)
   Genes: peg_2210

3. Succinyl-CoA:2,3,4,5-tetrahydropyridine-2,6-dicarboxylate (rxn03031), EC 2.3.1.117
   Succinyl-CoA + tetrahydrodipicolinate + H2O <-> N-Succinyl-L-2-amino-6-oxopimelate + CoA  (cytosol)
   Genes: peg_1553

4. N-Succinyl-L-2,6-diaminoheptanedioate:2-ocoglytarate (rxn03087), EC 2.6.1.17
   N-Succinyl-L-2,6-diaminopimelate + 2-Oxoglutarate <-> L-Glutamate + N-Succinyl-L-2-amino-6-oxopimelate  (cytosol)
   Genes: GAP

5. N-Succinyl-LL-2,6-diaminoheptanedioate amidohydrolase (rxn01973), EC 3.5.1.18
   N-Succinyl-L-2,6-diaminopimelate + H2O <-> Succinate + LL-2,6-Diaminopimelate  (cytosol)
   Genes: peg_1552

6. LL-2,6-Diaminoheptanedioate 2-epimerase (rxn01974), EC 5.1.1.7
   LL-2,6-Diaminopimelate <-> meso-2,6-Diaminopimelate  (cytosol)
   Genes: peg_2717

7. meso-2,6-Diaminoheptanedioate carboxy-lyase (rxn00313), EC 4.1.1.20
   H+ + meso-2,6-Diaminopimelate -> CO2 + L-Lysine  (cytosol)
   Genes: peg_3231

8. UDP-N-acetylmuramoyl-L-alanyl-D-glutamate:meso-2,6- (rxn02011), EC 6.3.2.13
   UDP-N-acetylmuramoyl-L-alanyl-D-glutamate + ATP + meso-2,6-Diaminopimelate -> UDP-N-acetylmuramoyl-L-alanyl-D-gamma-glutamyl-meso-2-6-diaminopimelate + H+ + Phosphate + ADP  (cytosol)
   Genes: peg_2675

9. UDP-N-acetylmuramoyl-L-alanyl-D-glutamyl-meso-2,6- (rxn03164), EC 6.3.2.10, 6.3.2.15
   UDP-N-acetylmuramoyl-L-alanyl-D-gamma-glutamyl-meso-2-6-diaminopimelate + ATP + Ala-Ala -> UDP-N-acetylmuramoyl-L-alanyl-D-glutamyl-6-carboxy-L-lysyl-D-alanyl- D-alanine + H+ + Phosphate + ADP  (cytosol)
   Genes: peg_2675

Genes: peg_3231, peg_2210, peg_1553, GAP, peg_1552, peg_2717, peg_2675